Latilactobacillus_curvatus_ELA204092_testmultiplegenomes (TheMEMOLab/SalmonMicrobialGenomeAtlas_SMGA): Fatty acid elongation
Organism: Latilactobacillus curvatus
6 reactions and 1 gene.
The model file names no subsystems; reactions are grouped by the subsystem or pathway that their identifiers have in BiGG, VMH, KEGG or MetaCyc, so a group may be only a fragment of its pathway.

1. butanoyl CoA acetyl CoA C butanoyltransferase (R_rxn00874), EC 2.3.1.16, 2.3.1.9
   Acetyl-CoA + Butanoyl-CoA ⇌ CoA + 3-Oxohexanoyl-CoA  (cytosol)
   Genes: Latilactobacillus_curvatus_ELA204092__testmultiplegenomes.RAST.CDS.57 or Latilactobacillus_curvatus_ELA204092__testmultiplegenomes.RAST.CDS.57

2. Octanoyl CoA acetyl CoA C acyltransferase (R_rxn02680), EC 2.3.1.16
   Acetyl-CoA + Octanoyl-CoA (n-C8:0CoA) ⇌ CoA + 3-Oxodecanoyl-CoA  (cytosol)
   Genes: Latilactobacillus_curvatus_ELA204092__testmultiplegenomes.RAST.CDS.57 or Latilactobacillus_curvatus_ELA204092__testmultiplegenomes.RAST.CDS.57

3. myristoyl CoA acetylCoA C myristoyltransferase (R_rxn02804), EC 2.3.1.155, 2.3.1.16
   Acetyl-CoA + Tetradecanoyl-CoA (n-C14:0CoA) ⇌ CoA + 3-Oxohexadecanoyl-CoA  (cytosol)
   Genes: Latilactobacillus_curvatus_ELA204092__testmultiplegenomes.RAST.CDS.57

4. Decanoyl CoA acetyl CoA C acyltransferase (R_rxn03243), EC 2.3.1.16
   Acetyl-CoA + Decanoyl-CoA (n-C10:0CoA) ⇌ CoA + 3-Oxododecanoyl-CoA  (cytosol)
   Genes: Latilactobacillus_curvatus_ELA204092__testmultiplegenomes.RAST.CDS.57 or Latilactobacillus_curvatus_ELA204092__testmultiplegenomes.RAST.CDS.57

5. Hexanoyl CoA acetyl CoA C acyltransferase (R_rxn03248), EC 2.3.1.16
   Acetyl-CoA + Hexanoyl-CoA (n-C6:0CoA) ⇌ CoA + 3-Oxooctanoyl-CoA  (cytosol)
   Genes: Latilactobacillus_curvatus_ELA204092__testmultiplegenomes.RAST.CDS.57

6. Lauroyl CoA acetyl CoA C acyltransferase (R_rxn06510), EC 2.3.1.16
   Acetyl-CoA + Dodecanoyl-CoA (n-C12:0CoA) ⇌ CoA + 3-Oxotetradecanoyl-CoA  (cytosol)
   Genes: Latilactobacillus_curvatus_ELA204092__testmultiplegenomes.RAST.CDS.57 or Latilactobacillus_curvatus_ELA204092__testmultiplegenomes.RAST.CDS.57